L-histidine degradation I in Blautia hansenii DSM 20583
Subsystem of Generated by homology with MetaCyc database (JunGeng/Microbiota-D3), a genome-scale metabolic model of Blautia hansenii DSM 20583. It holds 3 reactions and 4 genes.

1. histidase (HISTIDINE-AMMONIA-LYASE-RXN), EC 4.3.1.3
   L-histidine → ammonium + urocanate  (system)
   Genes: CGC63_RS04740 [WP_004223260.1] or hutH [WP_039925245.1]

2. urocanase (UROCANATE-HYDRATASE-RXN), EC 4.2.1.49
   urocanate + H2O → 4-imidazolone-5-propanoate  (system)
   Genes: CGC63_RS11305 [WP_003019601.1]

3. imidazolone-5-propionate hydrolase;imidazole propionase;imidazolonepropionase (IMIDAZOLONEPROPIONASE-RXN), EC 3.5.2.7
   4-imidazolone-5-propanoate + H2O → N-formimino-L-glutamate  (system)
   Genes: hutI [WP_003019603.1]
   Evidence: PMID 16990261

Genes: hutI, CGC63_RS04740, hutH, CGC63_RS11305